Lysine biosynthesis in Helicobacter pylori BM012A
Subsystem of 1407462.3 (emmamglass/Bacterial_Pathogens_GENRE_Database), a genome-scale metabolic model of Helicobacter pylori BM012A. It holds 10 reactions and 11 genes.
The model file names no subsystems; reactions are grouped by the subsystem or pathway that their identifiers have in BiGG, VMH, KEGG or MetaCyc, so a group may be only a fragment of its pathway.
Identifiers like heb:U063_1528 are KEGG genes, often of other species, which seem to stand in for this genome's matching genes.

1. N6-(L-1,3-Dicarboxypropyl)-L-Lysine:Nad+ Oxidoreductase (L-Lysine-Forming), EC 1.5.1.7
   Saccharopine + H2O + NAD <-> NADH + 2-Oxoglutarate + L-Lysine + H+  (cytosol)
   Genes: heb:U063_1528

2. N-Succinyl-L-2,6-Diaminoheptanedioate:2-Oxoglutarate Amino-Transferase, EC 2.6.1.17
   2-Oxoglutarate + N-Succinyl-L-2,6-diaminopimelate <-> L-Glutamate + N-Succinyl-L-2-amino-6-oxopimelate  (cytosol)
   Genes: hcl:NCTC13205_00032

3. Succinyl-Coa:2,3,4,5-Tetrahydropyridine-2,6-Dicarboxylate N-Succinyltransferase, EC 2.3.1.117
   tetrahydrodipicolinate + H2O + Succinyl-CoA <-> N-Succinyl-L-2-amino-6-oxopimelate + CoA  (cytosol)
   Genes: heb:U063_0930

4. N-Succinyl-LL-2,6-diaminoheptanedioate amidohydrolase, EC 3.5.1.18
   N-Succinyl-L-2,6-diaminopimelate + H2O <-> Succinate + LL-2,6-Diaminopimelate  (cytosol)
   Genes: heb:U063_0553

5. DAPE, EC 5.1.1.7
   LL-2,6-Diaminopimelate <-> meso-2,6-Diaminopimelate  (cytosol)
   Genes: heb:U063_0871

6. Udp-N-Acetylmuramoyl-L-Alanyl-D-Glutamate:(L)-Meso-2,6-Diaminoheptanedioate Gamma-Ligase (Adp-Forming), EC 6.3.2.13
   ATP + meso-2,6-Diaminopimelate + UDP-N-acetylmuramoyl-L-alanyl-D-glutamate -> UDP-N-acetylmuramoyl-L-alanyl-D-gamma-glutamyl-meso-2-6-diaminopimelate + ADP + Phosphate + H+  (cytosol)
   Genes: heb:U063_1516

7. UDP-N-acetylmuramoyl-L-alanyl-D-glutamyl-meso-2,6-diaminopimeloyl-D-alanyl-D-alanine synthetase, EC 6.3.2.10, 6.3.2.15
   Ala-Ala + UDP-N-acetylmuramoyl-L-alanyl-D-gamma-glutamyl-meso-2-6-diaminopimelate + ATP <-> Phosphate + UDP-N-acetylmuramoyl-L-alanyl-D-glutamyl-6-carboxy-L-lysyl-D-alanyl- D-alanine + ADP + H+  (cytosol)
   Genes: heb:U063_1044 or slac:SKTS_14590 or hmo:HM1_1592

8. DAP-decarboxylase, EC 4.1.1.20
   H+ + meso-2,6-Diaminopimelate -> CO2 + L-Lysine  (cytosol)
   Genes: heb:U063_0630

9. (S)-2,3,4,5-tetrahydropyridine-2,6-dicarboxylate:NAD(P)+ oxidoreductase, EC 1.3.1.26
   NAD + tetrahydrodipicolinate <-> Dihydrodipicolinate + NADH + H+  (cytosol)
   Genes: heb:U063_0817

10. (S)-2,3,4,5-tetrahydropyridine-2,6-dicarboxylate:NAD(P)+ oxidoreductase, EC 1.3.1.26
   NADP + tetrahydrodipicolinate <-> NADPH + H+ + Dihydrodipicolinate  (cytosol)
   Genes: heb:U063_0817

Genes: heb:U063_1044, slac:SKTS_14590, hmo:HM1_1592, heb:U063_0871, heb:U063_1516, heb:U063_1528, heb:U063_0930, heb:U063_0630, heb:U063_0553, heb:U063_0817, hcl:NCTC13205_00032